818.1357 (emmamglass/ProbioticsAndWomensHealth): genome-scale metabolic model of Bacteroides thetaiotaomicron
File 818.1357.sbml in the GitHub repository emmamglass/ProbioticsAndWomensHealth.

The model has 1196 reactions, 1253 metabolites and 1209 genes. Metabolites by compartment: cytosol 1207, extracellular 46.
The model file names no subsystems; reactions are grouped by the subsystem or pathway that their identifiers have in BiGG, VMH, KEGG or MetaCyc, so a group may be only a fragment of its pathway.

Subsystems (reactions, genes):
- Reactions with no subsystem: 115, 236
- Purine metabolism: 80, 103
- Pyrimidine metabolism: 63, 58
- Exchange and demand reactions: 47, 0
- Fatty acid biosynthesis: 43, 20
- Transport: 38, 0
- Arginine and proline metabolism: 28, 30
- Glycolysis / Gluconeogenesis: 24, 54
- Glycine, serine and threonine metabolism: 23, 27
- Cysteine and methionine metabolism: 23, 38
- Galactose metabolism: 21, 81
- Pentose and glucuronate interconversions: 21, 27
- Fructose and mannose metabolism: 20, 35
- Amino sugar and nucleotide sugar metabolism: 20, 57
- Metabolism of xenobiotics by cytochrome P450: 20, 2
- Ubiquinone and other terpenoid-quinone biosynthesis: 20, 26
- Alanine, aspartate and glutamate metabolism: 20, 41
- Lipopolysaccharide biosynthesis: 20, 23
- Glycerophospholipid metabolism: 19, 27
- Pentose phosphate pathway: 18, 28
- Porphyrin and chlorophyll metabolism: 18, 23
- One carbon pool by folate: 17, 16
- Phenylalanine, tyrosine and tryptophan biosynthesis: 17, 22
- Valine, leucine and isoleucine biosynthesis: 17, 10
- Folate biosynthesis: 16, 19
- Nicotinate and nicotinamide metabolism: 15, 22
- Lysine biosynthesis: 15, 24
- Pantothenate and CoA biosynthesis: 14, 12
- Vitamin B6 metabolism: 14, 11
- Histidine metabolism: 14, 17
- Starch and sucrose metabolism: 13, 56
- Pyruvate metabolism: 13, 21
- Terpenoid backbone biosynthesis: 12, 11
- Valine, leucine and isoleucine degradation: 11, 12
- Citrate cycle (TCA cycle): 11, 19
- Riboflavin metabolism: 10, 14
- Thiamine metabolism: 10, 23
- Glyoxylate and dicarboxylate metabolism: 10, 17
- Propanoate metabolism: 9, 12
- Drug metabolism - other enzymes: 9, 10
- Methane metabolism: 8, 15
- Glutathione metabolism: 8, 11
- Phenylalanine metabolism: 8, 18
- Streptomycin biosynthesis: 8, 28
- Peptidoglycan biosynthesis: 8, 10
- Tryptophan metabolism: 8, 5
- Inositol phosphate metabolism: 7, 13
- Biotin metabolism: 7, 10
- Chlorocyclohexane and chlorobenzene degradation: 7, 7
- Selenocompound metabolism: 6, 25
- Sphingolipid metabolism: 6, 73
- Nitrogen metabolism: 6, 17
- Toluene degradation: 6, 7
- Glucosinolate biosynthesis: 6, 1
- Taurine and hypotaurine metabolism: 5, 4
- Fatty Acid Degradation: 5, 4
- Tyrosine metabolism: 5, 3
- Sulfur metabolism: 5, 7
- Ascorbate and aldarate metabolism: 4, 6
- Drug metabolism - cytochrome P450: 4, 2
- D-Glutamine and D-glutamate metabolism: 4, 4
- Glycerolipid metabolism: 4, 15
- Benzoate degradation: 4, 6
- Phosphonate and phosphinate metabolism: 4, 5
- Monoterpenoid biosynthesis: 4, 1
- Primary bile acid biosynthesis: 4, 2
- Chloroalkane and chloroalkene degradation: 3, 4
- Retinol metabolism: 3, 2
- Cyanoamino acid metabolism: 3, 18
- beta-Alanine metabolism: 3, 5
- fatty acid beta-oxidation II (peroxisome): 3, 3
- Styrene degradation: 3, 4
- Butanoate metabolism: 3, 3
- Fluorobenzoate degradation: 3, 6
- Steroid hormone biosynthesis: 3, 4
- Nitrotoluene degradation: 3, 1
- Lipoic acid metabolism: 3, 3
- Naphthalene degradation: 2, 1
- Arachidonic acid metabolism: 2, 3
- Carbon fixation in photosynthetic organisms: 2, 5
- Phenylpropanoid biosynthesis: 2, 18
- Butirosin and neomycin biosynthesis: 2, 6
- Caprolactam degradation: 2, 5
- molybdenum cofactor biosynthesis: 2, 3
- D-Alanine metabolism: 2, 3
- Limonene and pinene degradation: 2, 2
- Aminobenzoate degradation: 2, 3
- Xylene degradation: 2, 1
- capsaicin biosynthesis: 2, 0
- Glycosphingolipid biosynthesis - ganglio series: 1, 21
- Biosynthesis of type II polyketide products: 1, 1
- lactose degradation II: 1, 43
- superpathway of seleno-compound metabolism: 1, 3
- Isoflavonoid biosynthesis: 1, 1
- Penicillin and cephalosporin biosynthesis: 1, 3
- Rapoport-Luebering glycolytic shunt: 1, 1
- enterobacterial common antigen biosynthesis: 1, 7
- Lysine degradation: 1, 1
- Biosynthesis of unsaturated fatty acids: 1, 6
- beta-alanine biosynthesis II: 1, 2
- Kdo transfer to lipid IVA III (Chlamydia): 1, 2
- Biosynthesis of ansamycins: 1, 2
- Polyketide sugar unit biosynthesis: 1, 1
- superpathway of (Kdo)2-lipid A biosynthesis: 1, 2
- C5-Branched dibasic acid metabolism: 1, 3
- superpathway of cytosolic glycolysis (plants), pyruvate dehydrogenase and TCA cycle: 1, 3
- base-degraded thiamine salvage: 1, 1
- cyanate degradation: 1, 2
- N-Glycan biosynthesis: 1, 3
- Ether lipid metabolism: 1, 1
- Fatty acid elongation: 1, 1
- pyruvate fermentation to acetate and lactate I: 1, 2
- toluene degradation IV (aerobic) (via catechol): 1, 0
- iron reduction and absorption: 1, 0
- L-lysine degradation XI (mammalian): 1, 0
- Tropane, piperidine and pyridine alkaloid biosynthesis: 1, 0
- 2-amino-3-carboxymuconate semialdehyde degradation to glutaryl-CoA: 1, 0
- superpathway of phospholipid biosynthesis I (bacteria): 1, 0
- oleoresin monoterpene volatiles biosynthesis: 1, 0
- L-lysine biosynthesis I: 1, 0
- poly(ribitol phosphate) wall teichoic acid biosynthesis I (B. subtilis): 1, 0
- Bisphenol degradation: 1, 0
- orthanilate degradation: 1, 0
- 4-aminophenol degradation: 1, 0
- type IV lipoteichoic acid biosynthesis (S. pneumoniae): 1, 0
- indole-3-acetate degradation: 1, 0
- rubber biosynthesis: 1, 0
- nitrate reduction I (denitrification): 1, 0
- assimilatory sulfate reduction II: 1, 0

Biomass reaction Biomass Reaction: 0.4 Protein biosynthesis + 0.15 RNA transcription + 0.05 DNA replication + 0.05 Lipid + 0.2 Cell Wall polymer + 0.2 Cofactor Pool + 20 H2O + 20 ATP => Biomass + 20 ADP + 20 Phosphate